Arginine and proline metabolism - Psychrobacillus sp. INOP01
KEGG pathway psyb00330
Organism: Psychrobacillus sp. INOP01 (Prokaryotes > Bacteria > Bacilli > Psychrobacillus)
The steps and any description are KEGG's general ones. This genome's genes are matched to them by orthology.
Class: Metabolism > Amino acid metabolism

Polyamine biosynthesis, arginine => agmatine => putrescine => spermidine (module M00133, complete in this genome)
(1) L-Arginine => Agmatine. L-Arginine <=> Agmatine + CO2 (R00566, EC 4.1.1.19). Catalysed by arginine decarboxylase: KD050_16890.
(2) Agmatine => Putrescine. Agmatine + H2O <=> Putrescine + Urea (R01157, EC 3.5.3.11). Catalysed by agmatinase: speB (KD050_14260).
(3) New starting compound: S-Adenosyl-L-methionine => S-Adenosylmethioninamine. S-Adenosyl-L-methionine + H+ <=> S-Adenosylmethioninamine + CO2 (R00178, EC 4.1.1.50). Catalysed by S-adenosylmethionine decarboxylase: KD050_03245.
(4) S-Adenosylmethioninamine + Putrescine => Spermidine. S-Adenosylmethioninamine + Putrescine <=> 5'-Methylthioadenosine + Spermidine (R01920, EC 2.5.1.16). Catalysed by spermidine synthase: speE (KD050_14255).

Proline metabolism (module M00972, complete in this genome)
(1) L-Ornithine <=> L-Glutamate 5-semialdehyde. L-Ornithine + 2-Oxoglutarate <=> L-Glutamate 5-semialdehyde + L-Glutamate (R00667, EC 2.6.1.13). Catalysed by ornithine--oxo-acid transaminase: KD050_04170.
(2) L-Glutamate 5-semialdehyde <=> (S)-1-Pyrroline-5-carboxylate. L-Glutamate 5-semialdehyde <=> (S)-1-Pyrroline-5-carboxylate + H2O (R03314). Non-enzymatic.
(3) (S)-1-Pyrroline-5-carboxylate <=> L-Proline. L-Proline + NAD+ <=> (S)-1-Pyrroline-5-carboxylate + NADH + H+ (R01248, EC 1.5.1.2). Catalysed by pyrroline-5-carboxylate reductase: proC (KD050_01520). Alternatively: L-Proline + NADP+ <=> (S)-1-Pyrroline-5-carboxylate + NADPH + H+ (R01251, EC 1.5.1.2). Catalysed by pyrroline-5-carboxylate reductase: proC.
(4) L-Proline => (S)-1-Pyrroline-5-carboxylate. L-Proline + Quinone <=> (S)-1-Pyrroline-5-carboxylate + Hydroquinone (R01253, EC 1.5.5.2). Catalysed by proline dehydrogenase: KD050_15840.

Further reactions
* L-Glutamate 5-semialdehyde => L-Glutamate. L-Glutamate 5-semialdehyde + NADP+ + H2O <=> L-Glutamate + NADPH + H+ (R13148, EC 1.2.1.88). Catalysed by 1-pyrroline-5-carboxylate dehydrogenase: pruA (KD050_04175).
* L-Arginine => L-Ornithine. L-Arginine + H2O <=> L-Ornithine + Urea (R00551, EC 3.5.3.1). Catalysed by arginase: rocF (KD050_09660).
* N(omega)-Hydroxyarginine => Nitric oxide. 2 N(omega)-Hydroxyarginine + Reduced flavodoxin + 2 Oxygen <=> 2 L-Citrulline + 2 Nitric oxide + Oxidized flavodoxin + 2 H2O (R11713, EC 1.14.14.47). Catalysed by nitric-oxide synthase, bacterial: KD050_18970.
* L-Arginine => N(omega)-Hydroxyarginine. 2 L-Arginine + 2 Reduced flavodoxin + 2 Oxygen <=> 2 N(omega)-Hydroxyarginine + 2 Oxidized flavodoxin + 2 H2O (R11712, EC 1.14.14.47). Catalysed by nitric-oxide synthase, bacterial: KD050_18970.
* Putrescine => N-Acetylputrescine. Acetyl-CoA + Putrescine <=> CoA + N-Acetylputrescine (R01154, EC 2.3.1.57). Catalysed by diamine N-acetyltransferase: KD050_11610, KD050_20545.
* L-Glutamate 5-semialdehyde => L-Glutamate. L-Glutamate 5-semialdehyde + NAD+ + H2O <=> L-Glutamate + NADH + H+ (R00245, EC 1.2.1.88). Catalysed by 1-pyrroline-5-carboxylate dehydrogenase: pruA.
* (S)-1-Pyrroline-5-carboxylate => L-Glutamate. (S)-1-Pyrroline-5-carboxylate + NAD+ + 2 H2O <=> L-Glutamate + NADH + H+ (R00707, EC 1.2.1.88). Catalysed by 1-pyrroline-5-carboxylate dehydrogenase: pruA.
* L-Proline => Hydroxyproline. L-Proline + 2-Oxoglutarate + Oxygen <=> Hydroxyproline + Succinate + CO2 (R01252, EC 1.14.11.2). Catalysed by prolyl 4-hydroxylase: KD050_04885.
* L-1-Pyrroline-3-hydroxy-5-carboxylate => Hydroxyproline. Hydroxyproline + NAD+ <=> L-1-Pyrroline-3-hydroxy-5-carboxylate + NADH + H+ (R03291, EC 1.5.1.2). Catalysed by pyrroline-5-carboxylate reductase: proC.
* L-1-Pyrroline-3-hydroxy-5-carboxylate => Hydroxyproline. Hydroxyproline + NADP+ <=> L-1-Pyrroline-3-hydroxy-5-carboxylate + NADPH + H+ (R03293, EC 1.5.1.2). Catalysed by pyrroline-5-carboxylate reductase: proC.
* L-4-Hydroxyglutamate semialdehyde => L-erythro-4-Hydroxyglutamate. L-erythro-4-Hydroxyglutamate + NADH + H+ <=> L-4-Hydroxyglutamate semialdehyde + NAD+ + H2O (R05051, EC 1.2.1.88). Catalysed by 1-pyrroline-5-carboxylate dehydrogenase: pruA.
* L-erythro-4-Hydroxyglutamate => (4R)-4-Hydroxy-2-oxoglutarate. D-Aspartate + (4R)-4-Hydroxy-2-oxoglutarate <=> Oxaloacetate + L-erythro-4-Hydroxyglutamate (R05053, EC 2.6.1.21). Catalysed by D-alanine transaminase: dat (KD050_03755).
* L-1-Pyrroline-3-hydroxy-5-carboxylate => L-erythro-4-Hydroxyglutamate. L-1-Pyrroline-3-hydroxy-5-carboxylate + NAD+ + 2 H2O <=> L-erythro-4-Hydroxyglutamate + NADH + H+ (R04444, EC 1.2.1.88). Catalysed by 1-pyrroline-5-carboxylate dehydrogenase: pruA.
* L-1-Pyrroline-3-hydroxy-5-carboxylate => L-erythro-4-Hydroxyglutamate. L-1-Pyrroline-3-hydroxy-5-carboxylate + NADP+ + 2 H2O <=> L-erythro-4-Hydroxyglutamate + NADPH + H+ (R04445, EC 1.2.1.88). Catalysed by 1-pyrroline-5-carboxylate dehydrogenase: pruA.
* Peptide => L-Proline. Peptide + H2O <=> L-Proline + Peptide (R00135, EC 3.4.11.5). Catalysed by proline iminopeptidase: KD050_01160.

Modules complete in this genome
* Polyamine biosynthesis, arginine => agmatine => putrescine => spermidine (M00133)
* Proline degradation, proline => glutamate (M00970)
* Proline metabolism (M00972)
